One subsystem of v4.1.2 (JBiaggi/GECKO), a genome-scale metabolic model of Yarrowia lipolytica: 6 reactions and 7 genes.

1. alpha 1,2-mannosyltransferase, EC 2.4.1.-
   1.81845 prot_Q6CHQ0 [cytoplasm] + beta-D-mannosyldiacetylchitobiosyldiphosphodolichol [Golgi] + GDP-alpha-D-mannose [Golgi] -> alpha-D-mannosyl-beta-D-mannosyldiacetylchitobiosyldiphosphodolichol [Golgi] + GDP [Golgi] + H+ [Golgi]
   Genes: YALI0A06589g
   Evidence: PMID 14752117, 21623372, 8631921, 9020857

2. alpha 1,2-mannosyltransferase, EC 2.4.1.-
   0.174016 prot_Q6CG17 [cytoplasm] + beta-D-mannosyldiacetylchitobiosyldiphosphodolichol [Golgi] + GDP-alpha-D-mannose [Golgi] -> alpha-D-mannosyl-beta-D-mannosyldiacetylchitobiosyldiphosphodolichol [Golgi] + GDP [Golgi] + H+ [Golgi]
   Genes: YALI0B01672g
   Evidence: PMID 14752117, 21623372, 8631921, 9020857

3. alpha 1,2-mannosyltransferase, EC 2.4.1.-
   12.4342 prot_Q6C7C7 [cytoplasm] + beta-D-mannosyldiacetylchitobiosyldiphosphodolichol [Golgi] + GDP-alpha-D-mannose [Golgi] -> alpha-D-mannosyl-beta-D-mannosyldiacetylchitobiosyldiphosphodolichol [Golgi] + GDP [Golgi] + H+ [Golgi]
   Genes: YALI0E01892g
   Evidence: PMID 14752117, 21623372, 8631921, 9020857

4. alpha 1,2-mannosyltransferase, EC 2.4.1.-
   5.74658 prot_Q6C0C8 [cytoplasm] + beta-D-mannosyldiacetylchitobiosyldiphosphodolichol [Golgi] + GDP-alpha-D-mannose [Golgi] -> alpha-D-mannosyl-beta-D-mannosyldiacetylchitobiosyldiphosphodolichol [Golgi] + GDP [Golgi] + H+ [Golgi]
   Genes: YALI0F25817g
   Evidence: PMID 14752117, 21623372, 8631921, 9020857

5. dolichyl-phosphate-mannose--protein mannosyltransferase, EC 2.4.1.109
   0.159822 prot_Q6C6H5 [cytoplasm] + dolichyl D-mannosyl phosphate [endoplasmic reticulum] -> dolichyl phosphate [endoplasmic reticulum] + H+ [endoplasmic reticulum] + mannan [endoplasmic reticulum]
   Genes: YALI0E09493g
   Note: Reaction included due to orthology and bidirectional BLAST with S. cerevisiae gene, added by getModelFromHomology, manual curated grRules

6. dolichyl-phosphate-mannose--protein mannosyltransferase, EC 2.4.1.109
   1.44536 prot_Q6C9Y4 [cytoplasm] + 3.6958 prot_Q6CAV8 [cytoplasm] + dolichyl D-mannosyl phosphate [endoplasmic reticulum] -> dolichyl phosphate [endoplasmic reticulum] + H+ [endoplasmic reticulum] + mannan [endoplasmic reticulum]
   Genes: YALI0C23969g and YALI0D07370g
   Note: Reaction included due to orthology and bidirectional BLAST with S. cerevisiae gene, added by getModelFromHomology, manual curated grRules

Genes: YALI0A06589g, YALI0B01672g, YALI0E01892g, YALI0F25817g, YALI0E09493g, YALI0C23969g, YALI0D07370g

Subsystem: Other types of O-glycan biosynthesis